One subsystem of SRR9274808.asm1 (Gibbons-Lab/2021_microbiome_course_data), a genome-scale metabolic model of an organism or community that the file does not name: 6 reactions and 2 genes.
The model file names no subsystems; reactions are grouped by the subsystem or pathway that their identifiers have in BiGG, VMH, KEGG or MetaCyc, so a group may be only a fragment of its pathway.

- 4-Amino-5-hydroxymethyl-2-methylpyrimidine + CTP → 4-Amino-2-methyl-5-phosphomethylpyrimidine + CDP + H+ in the cytosol. Hydroxymethylpyrimidine kinase (CTP), encoded by k141_23_225.
- 4-Amino-5-hydroxymethyl-2-methylpyrimidine + UTP → 4-Amino-2-methyl-5-phosphomethylpyrimidine + H+ + UDP in the cytosol. Hydroxymethylpyrimidine kinase (UTP), encoded by k141_23_225.
- 4-Amino-5-hydroxymethyl-2-methylpyrimidine + GTP → 4-Amino-2-methyl-5-phosphomethylpyrimidine + GDP + H+ in the cytosol. Hydroxymethylpyrimidine kinase (GTP), encoded by k141_23_225.
- D-4'-Phosphopantothenate + CTP + L-Cysteine → N-((R)-4-Phosphopantothenoyl)-L-cysteine + CDP + H+ + Phosphate in the cytosol. Phosphopantothenate-cysteine ligase (EC 6.3.2.5), encoded by k141_44_189.
- 5-amino-1-(5-phospho-D-ribosyl)imidazole → 5-hydroxybenzimidazole + Formate + Ammonium + Phosphate in the cytosol. 5-hydroxybenzimidazole synthase, no gene assigned.
- 5-hydroxybenzimidazole + 2 S-Adenosyl-L-methionine + NADPH → 2 S-Adenosyl-L-homocysteine + 5,6-Dimethylbenzimidazole + H2O + H+ + NADP+ in the cytosol. 5-hydroxybenzimidazole methyltransferase, no gene assigned.

Subsystem: Vitamins and Cofactor Biosynthesis